blankName (saracardoso/Metabolic_Models): Pyruvate metabolism
Organism: Homo sapiens
33 reactions and 47 genes.

reaction | equation | compartment | EC | gene rule | PMID
MAR01568 | acetaldehyde + H2O + NAD+ => acetate + 2 H+ + NADH | cytosol | 1.2.1.4, 1.2.1.5 | ALDH3B1 or ALDH3A1 or ALDH3B2 or ALDH1A3 | 11790142, 2060039, 2549038, 4387261, 8155713, 8328987 Closed in the default model.
MAR04087 | malate + NAD+ => CO2 + NADH + pyruvate | mitochondria | 1.1.1.38, 1.1.1.39 | ME2 or ME3 | 15989682, 16171388, 4407365, 4778267, 7757881, 8106447 Closed in the default model.
MAR04143 | ATP + HCO3- + pyruvate => ADP + H+ + OAA + Pi | mitochondria | 6.4.1.1 | PC | 12437512, 7918683
MAR04103 | GTP + OAA => CO2 + GDP + PEP | mitochondria | 4.1.1.32 | PCK2 | 11851336, 14505680, 728402, 8325643, 8645161
MAR04280 | H+ + NADH + pyruvate => L-lactate + NAD+ | mitochondria | 1.1.1.27 | LDHB or LDHA or UEVLD or LDHC or LDHAL6A or LDHAL6B | 12042361, 17045662, 7449128, 9927705, 18253497 Closed in the default model.
MAR04089 | malate + NADP+ => CO2 + NADPH + pyruvate | cytosol | 1.1.1.38, 1.1.1.40 | RWDD2A or ME1 | 15989682, 16171388, 1935931, 4407365, 4778267, 7757881, 8106447 Closed in the default model.
MAR08512 | D-lactate + NAD+ <=> H+ + NADH + pyruvate | cytosol | 1.1.2.4 | LDHD | -
MAR04091 | malate + NADP+ => CO2 + NADPH + pyruvate | mitochondria | 1.1.1.38, 1.1.1.40 | ME2 or ME3 | 15989682, 16171388, 1935931, 4407365, 4778267, 7757881, 8106447 Closed in the default model.
MAR04093 | acetyl-CoA + H2O => acetate + CoA + H+ | cytosol | 3.1.2.1 | ACOT12 | 11322891, 12545200, 16951743, 34392, 6151837, 7696329 Closed in the default model.
MAR04095 | acetyl-CoA + H2O => acetate + CoA + H+ | mitochondria | 3.1.2.1 | ACOT12 | 11322891, 12545200, 16951743, 34392, 6151837, 7696329 Closed in the default model.
MAR04101 | GTP + OAA => CO2 + GDP + PEP | cytosol | 4.1.1.32 | PCK1 | 11851336, 14505680, 728402, 8325643, 8645161 Closed in the default model.
MAR04193 | CDP + H+ + PEP => CTP + pyruvate | cytosol | 2.7.1.40 | PKM or PKLR | 1009117, 7154942
MAR08498 | acetone + H+ + NADPH + O2 => H2O + hydroxyacetone + NADP+ | cytosol | - | CYP2E1 | - Closed in the default model.
MAR08499 | H+ + hydroxyacetone + NADPH + O2 => 2 H2O + methylglyoxal + NADP+ | cytosol | - | CYP2E1 | - Closed in the default model.
MAR03853 | GSH + methylglyoxal => (R)-S-lactoylglutathione | cytosol | 4.4.1.5 | GLO1 or GLOD4 | - Closed in the default model.
MAR03857 | (R)-S-lactoylglutathione + H2O => D-lactate + GSH + H+ | cytosol | 3.1.2.6 | HAGH or HAGHL | - Closed in the default model.
MAR03859 | D-lactate [cytosol] + 2 ferricytochrome C [mitochondria] => 2 ferrocytochrome C [mitochondria] + 2 H+ [cytosol] + pyruvate [cytosol] | several | 1.1.2.4 | LDHD or CYB5D1 | - Closed in the default model.
MAR08502 | (R)-S-lactoylglutathione + H+ + NADH => D-lactaldehyde + GSH + NAD+ | cytosol | 1.1.1.1 | ADHFE1 or ADH6 or ADH1A or ADH7 or ADH1B or ADH5 or ADH4 or ADH1C | - Closed in the default model.
MAR08504 | D-lactaldehyde + H2O + NAD+ => D-lactate + 2 H+ + NADH | cytosol | 1.2.1.3 | ALDH3A2 or ALDH2 or ALDH1B1 or ALDH9A1 or ALDH7A1 | -
MAR08509 | D-lactaldehyde + H+ + NADPH => NADP+ + propane-1,2-diol | cytosol | 1.1.1.21, 1.1.1.2 | AKR7A2 or AKR1B1 or AKR1A1 | -
MAR08507 | NAD+ + propane-1,2-diol => D-lactaldehyde + H+ + NADH | cytosol | - | ADHFE1 or ADH6 or PTGR3 or ADH1A or ADH7 or ADH1B or ADH5 or ADH4 or ADH1C | - Closed in the default model.
MAR08508 | NAD+ + propane-1,2-diol => H+ + lactaldehyde + NADH | cytosol | - | ADHFE1 or ADH6 or PTGR3 or ADH1A or ADH7 or ADH1B or ADH5 or ADH4 or ADH1C | - Closed in the default model.
MAR03855 | H+ + lactaldehyde + NADPH => NADP+ + propane-1,2-diol | cytosol | 1.1.1.21 | AKR1B1 or AKR1B10 | - Closed in the default model.
MAR08503 | H2O + lactaldehyde + NAD+ => 2 H+ + L-lactate + NADH | cytosol | 1.2.1.4, 1.2.1.5 | ALDH3B1 or ALDH3A2 or ALDH3A1 or ALDH3B2 or ALDH9A1 or ALDH7A1 or ALDH1A3 | - Closed in the default model.
MAR08514 | 2 ferricytochrome C [mitochondria] + L-lactate [cytosol] => 2 ferrocytochrome C [mitochondria] + 2 H+ [cytosol] + pyruvate [cytosol] | several | 1.1.2.4 | LDHD or CYB5D1 | - Closed in the default model.
MAR03854 | H+ + methylglyoxal + NADH => lactaldehyde + NAD+ | cytosol | 1.1.1.21 | AKR1B1 or AKR1B10 | - Closed in the default model.
MAR08497 | H+ + methylglyoxal + NADPH => hydroxyacetone + NADP+ | cytosol | 1.1.1.21, 1.1.1.2 | AKR7A2 or AKR1B1 or AKR1A1 | -
MAR08500 | H+ + hydroxyacetone + NADPH => NADP+ + propane-1,2-diol | cytosol | 1.1.1.21, 1.1.1.2 | AKR7A2 or AKR1B1 or AKR1A1 | -
MAR08501 | H+ + methylglyoxal + NADPH => D-lactaldehyde + NADP+ | cytosol | 1.1.1.79, 1.1.1.81 | GRHPR | -
MAR08506 | H2O + lactaldehyde + NAD+ => 2 H+ + L-lactate + NADH | mitochondria | 1.2.1.3 | ALDH3A2 or ALDH2 or ALDH1B1 or ALDH9A1 or ALDH7A1 | - Closed in the default model.
MAR08511 | (R)-S-lactoylglutathione + H2O => D-lactate + GSH + H+ | mitochondria | 3.1.2.6 | HAGH or HAGHL | - Closed in the default model.
MAR08516 | DHAP => methylglyoxal + Pi | cytosol | - | AUH | -
MAR08517 | GAP => methylglyoxal + Pi | cytosol | 4.2.3.3 | - | - Closed in the default model.